Atrazine degradation in an organism or community that the file does not name
Subsystem of Lactobacillus_SEED_model (itsamit/BovineGut), a genome-scale metabolic model of an organism or community that the file does not name. It holds 4 reactions and 3 genes.
The model file names no subsystems; reactions are grouped by the subsystem or pathway that their identifiers have in BiGG, VMH, KEGG or MetaCyc, so a group may be only a fragment of its pathway.

1. rxn04779 (rxn04779_c0), EC 3.5.4.-
   H2O + H+ + Cyromazine <=> NH3 + N-Cyclopropylammeline  (cytosol_0)
   Genes: fig|6666666.1104740.peg.1816

2. rxn04780 (rxn04780_c0), EC 3.5.4.-
   H2O + H+ + N-Cyclopropylammeline <=> NH3 + N-Cyclopropylammelide  (cytosol_0)
   Genes: fig|6666666.1104740.peg.1816

3. rxn04781 (rxn04781_c0), EC 3.5.4.-
   H2O + H+ + N-Cyclopropylammelide <=> Cyanuric acid + Cyclopropylamine  (cytosol_0)
   Genes: fig|6666666.1104740.peg.1816

4. biuret amidohydrolase (rxn03849_c0), EC 3.5.1.84
   H2O + Biuret <=> NH3 + Allophanate  (cytosol_0)
   Genes: fig|6666666.1104740.peg.1829 or fig|6666666.1104740.peg.1867

Genes: fig|6666666.1104740.peg.1816, fig|6666666.1104740.peg.1829, fig|6666666.1104740.peg.1867